Plant polysaccharide degradation in Bacillus cereus K 5975c
Subsystem of AGORA2 Bacillus cereus K 5975c, a genome-scale metabolic model of Bacillus cereus K 5975c, version 2.01. It holds 5 reactions and 4 genes.

1. UDP-apiose:apigenin 7-O-beta-D-glucoside 2-O-beta-D-apiofuranosyltransferase
   Apigenin 7-O-beta-D-glucoside + UDP-apiose ⇌ Apigenin 7-O-[beta-D-apiosyl-(1->2)-beta-D-glucoside] + H+ + UDP  (cytosol)
   Genes: IGY_RS05635

2. Beta-2-1 fructan degradation, extracellular, EC 3.2.1.65
   2 H2O + Kestose (2 fru, 1 glc inulin-type fructo-oligosaccharide) → 2 D-Fructose + D-glucose  (extracellular space)

3. Beta-2-1 fructan degradation, extracellular, EC 3.2.1.65
   4 H2O + Kestopentaose (4 fru, 1 glc inulin-type fructo-oligosaccharide) → 4 D-Fructose + D-glucose  (extracellular space)

4. Beta-2-1 fructan degradation, extracellular, EC 3.2.1.65
   3 H2O + Kestotetraose (3 fru, 1 glc inulin-type fructo-oligosaccharide) → 3 D-Fructose + D-glucose  (extracellular space)

5. sucrose hydrolyzing enzyme, EC 3.2.1.26
   H2O + Sucrose → D-Fructose + D-glucose  (cytosol)
   Genes: WP_001044700.1 or IGY_RS07610 or WP_000415168.1